Lactobacillus johnsonii strain 987_LJOH (Tjmoutinho/Lactobacillus): Purine metabolism
Organism: Lactobacillus johnsonii
36 reactions and 29 genes.
The model file names no subsystems; reactions are grouped by the subsystem or pathway that their identifiers have in BiGG, VMH, KEGG or MetaCyc, so a group may be only a fragment of its pathway.

- H2O + ATP → ADP + Phosphate + H+ in the cytosol. ATP phosphohydrolase (protein-secreting) (EC 3.6.1.15, 3.6.1.3, 3.6.1.5), encoded by 33959_._146_._peg_._853.
- H2O + Guanosine 3',5'-bis(diphosphate) → PPi + GDP in the cytosol. guanosine-3',5'-bis(diphosphate) 3'-diphosphohydrolase (EC 3.1.7.2), encoded by 33959_._146_._peg_._1385.
- ATP + AMP + H+ ⇌ 2 ADP in the cytosol. ATP:AMP phosphotransferase (EC 2.7.4.3), encoded by 33959_._146_._peg_._173.
- GTP + trdrd → H2O + dGTP + trdox in the cytosol. 2'-Deoxyguanosine 5'-triphosphate:oxydized-thioredoxin 2'-oxidoreductase (EC 1.17.4.2), encoded by 33959_._146_._peg_._288.
- ATP + Deoxyguanosine ⇌ ADP + H+ + dGMP in the cytosol. ATP:deoxyguanosine 5'-phosphotransferase (EC 2.7.1.113), encoded by ((33959_._146_._peg_._469 or 33959_._146_._peg_._470) and (33959_._146_._peg_._469 or 33959_._146_._peg_._470)) or (33959_._146_._peg_._469 or 33959_._146_._peg_._470).
- ATP + H+ + dGMP ⇌ ADP + dGDP in the cytosol. ATP:(d)GMP phosphotransferase (EC 2.7.4.12, 2.7.4.8), encoded by 33959_._146_._peg_._1285 or 33959_._146_._peg_._1285.
- H2O + Adenosine ⇌ D-Ribose + Adenine in the cytosol. Adenosine ribohydrolase (EC 3.2.2.1, 3.2.2.7, 3.2.2.8), encoded by 33959_._146_._peg_._1162.
- H2O + Xanthosine ⇌ D-Ribose + XAN in the cytosol. Xanthosine ribohydrolase (EC 3.2.2.1, 3.2.2.8), encoded by 33959_._146_._peg_._1162.
- H2O + Inosine ⇌ D-Ribose + HYXN in the cytosol. Inosine ribohydrolase (EC 3.2.2.1, 3.2.2.2, 3.2.2.8), encoded by 33959_._146_._peg_._1162.
- H2O + Guanosine ⇌ D-Ribose + Guanine in the cytosol. Guanosine ribohydrolase (EC 3.2.2.1, 3.2.2.8), encoded by 33959_._146_._peg_._1162.
- PRPP + Guanine → PPi + H+ + GMP in the cytosol. GMP:diphosphate 5-phospho-alpha-D-ribosyltransferase (EC 2.4.2.22, 2.4.2.7, 2.4.2.8), encoded by 33959_._146_._peg_._125 or 33959_._146_._peg_._1930.
- NADP + NH3 + IMP ⇌ NADPH + 2 H+ + GMP in the cytosol. inosine-5'-phosphate:NADP+ oxidoreductase (aminating) (EC 1.6.6.8, 1.7.1.7), encoded by 33959_._146_._peg_._248.
- ATP + H+ + GMP ⇌ ADP + GDP in the cytosol. ATP:GMP phosphotransferase (EC 2.7.4.8), encoded by 33959_._146_._peg_._1285 or 33959_._146_._peg_._1285.
- H2O + H+ + Guanine → NH3 + XAN in the cytosol. Guanine aminohydrolase (EC 3.5.4.3), encoded by 33959_._146_._peg_._735.
- PRPP + XAN → PPi + H+ + XMP in the cytosol. XMP:pyrophosphate phosphoribosyltransferase (EC 2.4.2.22, 2.4.2.8), encoded by (33959_._146_._peg_._125 or 33959_._146_._peg_._1930) or 33959_._146_._peg_._1603.
- H2O + NAD + IMP ⇌ NADH + H+ + XMP in the cytosol. IMP:NAD+ oxidoreductase (EC 1.1.1.205), encoded by 33959_._146_._peg_._386.
- PRPP + HYXN → PPi + H+ + IMP in the cytosol. IMP:diphosphate phospho-D-ribosyltransferase (EC 2.4.2.8), encoded by 33959_._146_._peg_._125 or 33959_._146_._peg_._1930.
- GTP + L-Aspartate + IMP → Phosphate + GDP + 2 H+ + Adenylosuccinate in the cytosol. IMP:L-aspartate ligase (GDP-forming) (EC 6.3.4.4), encoded by 33959_._146_._peg_._249.
- Adenylosuccinate ⇌ AMP + Fumarate in the cytosol. N6-(1,2-dicarboxyethyl)AMP AMP-lyase (fumarate-forming) (EC 4.3.2.2), encoded by 33959_._146_._peg_._250 or 33959_._146_._peg_._250.
- SAICAR ⇌ H+ + Fumarate + AICAR in the cytosol. 1-(5'-Phosphoribosyl)-5-amino-4-(N-succinocarboxamide)-imidazole AMP-lyase (EC 4.3.2.2), encoded by 33959_._146_._peg_._250 or 33959_._146_._peg_._250.
- H2O + H+ + Adenine → NH3 + HYXN in the cytosol. Adenine aminohydrolase (EC 3.5.4.2), encoded by 33959_._146_._peg_._607.
- PRPP + Adenine → PPi + AMP + H+ in the cytosol. AMP:diphosphate phospho-D-ribosyltransferase (EC 2.4.2.7, 2.4.2.8), encoded by 33959_._146_._peg_._1355.
- H2O + ADPribose → AMP + 2 H+ + ribose-5-phosphate in the cytosol. ADPribose ribophosphohydrolase (EC 3.6.1.-, 3.6.1.13, 3.6.1.21), encoded by 33959_._146_._peg_._1070 or 33959_._146_._peg_._1591.
- ATP + Deoxyadenosine ⇌ ADP + H+ + dAMP in the cytosol. ATP:deoxyadenosine 5'-phosphotransferase (EC 2.7.1.76), encoded by (33959_._146_._peg_._469 or 33959_._146_._peg_._470) and (33959_._146_._peg_._469 or 33959_._146_._peg_._470).
- ATP + H+ + dAMP ⇌ ADP + dADP in the cytosol. ATP:dAMP phosphotransferase (EC 2.7.4.11, 2.7.4.3), encoded by 33959_._146_._peg_._173.
- ADP + trdrd → H2O + dADP + trdox in the cytosol. 2'-Deoxyadenosine 5'-diphosphate:oxidized-thioredoxin 2'-oxidoreductase (EC 1.17.4.1), encoded by (33959_._146_._peg_._1855 or 33959_._146_._peg_._831) and 33959_._146_._peg_._1854 and 33959_._146_._peg_._1856.
- ATP + GTP ⇌ AMP + 2 H+ + Guanosine 5'-triphosphate,3'-diphosphate in the cytosol. ATP:GTP 3'-diphosphotransferase (EC 2.7.6.5), encoded by 33959_._146_._peg_._1385 or (33959_._146_._peg_._1914 or 33959_._146_._peg_._787).
- H2O + 2',3'-Cyclic AMP → H+ + 3'-AMP in the cytosol. 2',3'-Cyclic AMP 3'-nucleotidohydrolase (EC 3.1.4.16), encoded by 33959_._146_._peg_._1170.
- H2O + 2',3'-Cyclic GMP → H+ + Gp in the cytosol. 2',3'-Cyclic GMP 3'-nucleotidohydrolase (EC 3.1.4.16), encoded by 33959_._146_._peg_._1170.
- ATP + Adenosine ⇌ ADP + AMP + H+ in the cytosol. ATP:adenosine 5'-phosphotransferase (EC 2.7.1.20, 2.7.1.74), encoded by 33959_._146_._peg_._722.
- GDP + trdrd → H2O + dGDP + trdox in the cytosol. 2'-Deoxyguanosine 5'-diphosphate:oxidized-thioredoxin 2'-oxidoreductase (EC 1.17.4.1), encoded by (33959_._146_._peg_._1855 or 33959_._146_._peg_._831) and 33959_._146_._peg_._1854 and 33959_._146_._peg_._1856.
- H2O + 5-Hydroxyisourate → H+ + 5-Hydroxy-2-oxo-4-ureido-2,5-dihydro-1H-imidazole-5-carboxylate in the cytosol. 5-Hydroxyisourate amidohydrolase (EC 3.5.2.17), encoded by 33959_._146_._peg_._1428.
- 5-Hydroxy-2-oxo-4-ureido-2,5-dihydro-1H-imidazole-5-carboxylate → CO2 + (R)-Allantoin in the cytosol. rxn04457, no gene assigned.
- H2O + H+ + Deoxyadenosine → NH3 + Deoxyinosine in the cytosol. Deoxyadenosine aminohydrolase (EC 3.5.4.4), encoded by 33959_._146_._peg_._735.
- H2O + H+ + Adenosine → NH3 + Inosine in the cytosol. Adenosine aminohydrolase (EC 3.5.4.4), encoded by 33959_._146_._peg_._735.
- ATP + trdrd → H2O + dATP + trdox in the cytosol. 2'-Deoxyadenosine 5'-triphosphate:oxydized-thioredoxin 2'-oxidoreductase (EC 1.17.4.2), encoded by 33959_._146_._peg_._288.